A KEGG organism pathway
Organism: Acinetobacter baumannii AB307-0294 (Prokaryotes > Bacteria > other Gammaproteobacteria > Acinetobacter)
Genes are placed on KEGG's reference pathway by orthology. The organism may not use every step.

Reaction sequence 1:
(1) Catechol => cis,cis-Muconate. Catechol + Oxygen <=> cis,cis-Muconate (R00817, EC 1.13.11.1). Catalysed by catechol 1,2-dioxygenase: catA (ABBFA_01587).
(2) cis,cis-Muconate <=> (S)-5-Oxo-2,5-dihydrofuran-2-acetate (R06989, EC 5.5.1.1). Catalysed by muconate cycloisomerase: catB (ABBFA_01589).
(3) (S)-5-Oxo-2,5-dihydrofuran-2-acetate <=> 2-Oxo-2,3-dihydrofuran-5-acetate (R06990, EC 5.3.3.4). Catalysed by muconolactone D-isomerase: catC (ABBFA_01588).
(4) 2-Oxo-2,3-dihydrofuran-5-acetate => 3-Oxoadipate. 2-Oxo-2,3-dihydrofuran-5-acetate + H2O <=> 3-Oxoadipate (R02991, EC 3.1.1.24). Catalysed by 3-oxoadipate enol-lactonase: catD_1 (ABBFA_01547), catD_2 (ABBFA_01583).

Further reactions:
* Cyclohexane-1-carboxylate => trans-4-Hydroxycyclohexanecarboxylate. Cyclohexane-1-carboxylate + 2 Reduced ferredoxin + Oxygen + 2 H+ <=> trans-4-Hydroxycyclohexanecarboxylate + 2 Oxidized ferredoxin + H2O (R13327, EC 1.14.15.40). Catalysed by 3-phenylpropionate/trans-cinnamate dioxygenase ferredoxin reductase component: thcD (ABBFA_02637); ferredoxin, 2Fe-2S: fdx_1 (ABBFA_01846).
* 3-Oxoadipate => 3-Oxoadipyl-CoA. Succinyl-CoA + 3-Oxoadipate <=> Succinate + 3-Oxoadipyl-CoA (R02990, EC 2.8.3.6). Catalysed by 3-oxoadipate CoA-transferase, alpha subunit: pcaI_1 (ABBFA_01543), pcaI_2 (ABBFA_01586), pcaI_3 (ABBFA_02101); 3-oxoadipate CoA-transferase, beta subunit: pcaJ_1 (ABBFA_01544), pcaJ_2 (ABBFA_01585), pcaJ_3 (ABBFA_02100).
* 3-Oxoadipyl-CoA => Succinyl-CoA + Acetyl-CoA. Succinyl-CoA + Acetyl-CoA <=> CoA + 3-Oxoadipyl-CoA (R00829, EC 2.3.1.16, 2.3.1.174). Catalysed by acetyl-CoA acyltransferase: fadA_2 (ABBFA_03203); 3-oxoadipyl-CoA thiolase: pcaF_1 (ABBFA_01545), pcaF_2 (ABBFA_01584), paaJ (ABBFA_02160).
* 3,4-Dihydroxybenzoate => 3-Carboxy-cis,cis-muconate. 3,4-Dihydroxybenzoate + Oxygen <=> 3-Carboxy-cis,cis-muconate (R01631, EC 1.13.11.3). Catalysed by protocatechuate 3,4-dioxygenase, alpha subunit: pcaG (ABBFA_01551); protocatechuate 3,4-dioxygenase, beta subunit: pcaH (ABBFA_01550).
* 3-Carboxy-cis,cis-muconate => 2-Carboxy-2,5-dihydro-5-oxofuran-2-acetate. 2-Carboxy-2,5-dihydro-5-oxofuran-2-acetate <=> 3-Carboxy-cis,cis-muconate (R03307, EC 5.5.1.2). Catalysed by 3-carboxy-cis,cis-muconate cycloisomerase: pcaB (ABBFA_01546).
* 2-Carboxy-2,5-dihydro-5-oxofuran-2-acetate <=> 2-Oxo-2,3-dihydrofuran-5-acetate. 2-Carboxy-2,5-dihydro-5-oxofuran-2-acetate <=> 2-Oxo-2,3-dihydrofuran-5-acetate + CO2 (R03470, EC 4.1.1.44). Catalysed by 4-carboxymuconolactone decarboxylase: ABBFA_01093, ABBFA_01549, ABBFA_02127.
* 4-Hydroxybenzoate <=> 3,4-Dihydroxybenzoate. 4-Hydroxybenzoate + Oxygen + NADPH + H+ <=> 3,4-Dihydroxybenzoate + NADP+ + H2O (R01298, EC 1.14.13.2). Catalysed by p-hydroxybenzoate 3-monooxygenase: pobA (ABBFA_02123).
* 3-Hydroxypimeloyl-CoA => 3-Oxopimeloyl-CoA. 3-Hydroxypimeloyl-CoA + NAD+ <=> 3-Oxopimeloyl-CoA + NADH + H+ (R05305, EC 1.1.1.35). Catalysed by 3-hydroxyacyl-CoA dehydrogenase / enoyl-CoA hydratase / 3-hydroxybutyryl-CoA epimerase: fadJ (ABBFA_00610); 3-hydroxyacyl-CoA dehydrogenase / enoyl-CoA hydratase / 3-hydroxybutyryl-CoA epimerase / enoyl-CoA isomerase: fadB (ABBFA_03202).
* 3-Oxopimeloyl-CoA => Glutaryl-CoA. 3-Oxopimeloyl-CoA + CoA <=> Glutaryl-CoA + Acetyl-CoA (R05586, EC 2.3.1.16). Catalysed by acetyl-CoA acyltransferase: fadA_2.
* Glutaryl-CoA => Crotonoyl-CoA. Glutaryl-CoA + Electron-transferring flavoprotein <=> Crotonoyl-CoA + Reduced electron-transferring flavoprotein + CO2 (R02488, EC 1.3.8.6). Catalysed by glutaryl-CoA dehydrogenase: mmgC_13 (ABBFA_02871).
* Crotonoyl-CoA => (S)-3-Hydroxybutanoyl-CoA. (S)-3-Hydroxybutanoyl-CoA <=> Crotonoyl-CoA + H2O (R03026, EC 4.2.1.17). Catalysed by enoyl-CoA hydratase: paaF_2 (ABBFA_02104), paaF_4 (ABBFA_02163), echA8_5 (ABBFA_03381); 3-hydroxyacyl-CoA dehydrogenase / enoyl-CoA hydratase / 3-hydroxybutyryl-CoA epimerase: fadJ; 3-hydroxyacyl-CoA dehydrogenase / enoyl-CoA hydratase / 3-hydroxybutyryl-CoA epimerase / enoyl-CoA isomerase: fadB.
* (S)-3-Hydroxybutanoyl-CoA => Acetoacetyl-CoA. (S)-3-Hydroxybutanoyl-CoA + NADP+ <=> Acetoacetyl-CoA + NADPH + H+ (R01976, EC 1.1.1.157). Catalysed by 3-hydroxybutyryl-CoA dehydrogenase: paaH_1 (ABBFA_02106), paaH_2 (ABBFA_02161).
* Acetoacetyl-CoA => Acetyl-CoA. 2 Acetyl-CoA <=> CoA + Acetoacetyl-CoA (R00238, EC 2.3.1.16, 2.3.1.9). Catalysed by acetyl-CoA C-acetyltransferase: fadA_1 (ABBFA_00611), thlA_1 (ABBFA_00620), fadI (ABBFA_01392), thlA_2 (ABBFA_01739); acetyl-CoA acyltransferase: fadA_2.
* Benzoate => (1R,6S)-1,6-Dihydroxycyclohexa-2,4-diene-1-carboxylate. Benzoate + NADH + H+ + Oxygen <=> (1R,6S)-1,6-Dihydroxycyclohexa-2,4-diene-1-carboxylate + NAD+ (R05621, EC 1.14.12.10). Catalysed by benzoate/toluate 1,2-dioxygenase subunit alpha: cbdA (ABBFA_02333); benzoate/toluate 1,2-dioxygenase subunit beta: cbdB_2 (ABBFA_02334); benzoate/toluate 1,2-dioxygenase reductase component: benC (ABBFA_02335).
* (1R,6S)-1,6-Dihydroxycyclohexa-2,4-diene-1-carboxylate => Catechol. (1R,6S)-1,6-Dihydroxycyclohexa-2,4-diene-1-carboxylate + NAD+ <=> Catechol + NADH + CO2 + H+ (R00813, EC 1.3.1.25). Catalysed by dihydroxycyclohexadiene carboxylate dehydrogenase: lvr (ABBFA_02336).
* Benzoate => (1R,6S)-1,6-Dihydroxycyclohexa-2,4-diene-1-carboxylate. Benzoate + NADPH + H+ + Oxygen <=> (1R,6S)-1,6-Dihydroxycyclohexa-2,4-diene-1-carboxylate + NADP+ (R05622, EC 1.14.12.10). Catalysed by benzoate/toluate 1,2-dioxygenase subunit alpha: cbdA; benzoate/toluate 1,2-dioxygenase subunit beta: cbdB_2; benzoate/toluate 1,2-dioxygenase reductase component: benC.

This pathway is Benzoate degradation - Acinetobacter baumannii AB307-0294.
KEGG pathway abb00362
Class: Metabolism > Xenobiotics biodegradation and metabolism

Modules complete in this genome:
* Benzoate degradation, benzoate => catechol / methylbenzoate => methylcatechol (M00551)
* Catechol ortho-cleavage, catechol => 3-oxoadipate (M00568)
